# Biosynthesis of cofactors - Vescimonas coprocola
KEGG pathway vcop01240
Organism: Vescimonas coprocola (Prokaryotes > Bacteria > Clostridia > Vescimonas)
The steps and any description are KEGG's general ones. This genome's genes are matched to them by orthology.
Class: Pathway map

## Cobalamin biosynthesis, cobyrinate a,c-diamide => cobalamin (module M00122, partly present)
1. Cob(II)yrinate a,c diamide => Adenosyl cobyrinate a,c diamide. Reaction R12184. No gene is listed for this step.
2. Adenosyl cobyrinate a,c diamide => Adenosyl cobyrinate hexaamide. Reaction R05225. No gene is listed for this step.
3. Adenosyl cobyrinate hexaamide => Adenosyl cobinamide. Reaction R07302. No gene is listed for this step.
4. Adenosyl cobinamide => Adenosyl cobinamide phosphate. Adenosyl cobinamide + ATP <=> Adenosyl cobinamide phosphate + ADP (R05221, EC 2.7.1.156). Catalysed by adenosylcobinamide kinase / adenosylcobinamide-phosphate guanylyltransferase: MM50RIKEN_01430. Alternatively: Adenosyl cobinamide + GTP <=> Adenosyl cobinamide phosphate + GDP (R06558, EC 2.7.1.156). Catalysed by adenosylcobinamide kinase / adenosylcobinamide-phosphate guanylyltransferase: MM50RIKEN_01430.
5. Adenosyl cobinamide phosphate => Adenosine-GDP-cobinamide. Adenosyl cobinamide phosphate + GTP <=> Adenosine-GDP-cobinamide + Diphosphate (R05222, EC 2.7.7.62). Catalysed by adenosylcobinamide kinase / adenosylcobinamide-phosphate guanylyltransferase: MM50RIKEN_01430.
6. New starting compound: Dimethylbenzimidazole => N1-(5-Phospho-alpha-D-ribosyl)-5,6-dimethylbenzimidazole. Nicotinate D-ribonucleotide + Dimethylbenzimidazole <=> Nicotinate + N1-(5-Phospho-alpha-D-ribosyl)-5,6-dimethylbenzimidazole + H+ (R04148, EC 2.4.2.21). Catalysed by nicotinate-nucleotide--dimethylbenzimidazole phosphoribosyltransferase: cobT (MM50RIKEN_01440).
7. N1-(5-Phospho-alpha-D-ribosyl)-5,6-dimethylbenzimidazole => alpha-Ribazole. N1-(5-Phospho-alpha-D-ribosyl)-5,6-dimethylbenzimidazole + H2O <=> alpha-Ribazole + Orthophosphate (R04594, EC 3.1.3.73). Catalysed by alpha-ribazole phosphatase: MM50RIKEN_01400.
8. Adenosine-GDP-cobinamide + alpha-Ribazole => Cobamide coenzyme. Cobamide coenzyme + GMP <=> Adenosine-GDP-cobinamide + alpha-Ribazole (R05223, EC 2.7.8.26). Catalysed by adenosylcobinamide-GDP ribazoletransferase: cobS (MM50RIKEN_01420).

## De novo pyrimidine biosynthesis, glutamine (+ PRPP) => UMP (module M00051, partly present)
1. L-Glutamine => Carbamoyl phosphate. Reaction R00575. No gene is listed for this step.
2. Carbamoyl phosphate => N-Carbamoyl-L-aspartate. Carbamoyl phosphate + L-Aspartate <=> Orthophosphate + N-Carbamoyl-L-aspartate (R01397, EC 2.1.3.2). Catalysed by aspartate carbamoyltransferase catalytic subunit: pyrB (MM50RIKEN_17510); aspartate carbamoyltransferase regulatory subunit: pyrI (MM50RIKEN_17520).
3. N-Carbamoyl-L-aspartate => (S)-Dihydroorotate. (S)-Dihydroorotate + H2O <=> N-Carbamoyl-L-aspartate (R01993, EC 3.5.2.3). Catalysed by dihydroorotase: pyrC (MM50RIKEN_17450), MM50RIKEN_23110.
4. (S)-Dihydroorotate => Orotate. (S)-Dihydroorotate + NAD+ <=> Orotate + H+ + NADH (R01869, EC 1.3.1.14). Catalysed by dihydroorotate dehydrogenase electron transfer subunit: pyrK (MM50RIKEN_17460); dihydroorotate dehydrogenase (NAD+) catalytic subunit: pyrD (MM50RIKEN_17470).
5. Orotate + 5-Phospho-alpha-D-ribose 1-diphosphate => Orotidine 5'-phosphate. Orotidine 5'-phosphate + Diphosphate <=> Orotate + 5-Phospho-alpha-D-ribose 1-diphosphate (R01870, EC 2.4.2.10). Catalysed by orotate phosphoribosyltransferase: pyrE (MM50RIKEN_17500).
6. Orotidine 5'-phosphate => UMP. Orotidine 5'-phosphate <=> UMP + CO2 (R00965, EC 4.1.1.23). Catalysed by orotidine-5'-phosphate decarboxylase: pyrF (MM50RIKEN_17480), MM50RIKEN_17790.

## Adenine ribonucleotide biosynthesis, IMP => ADP,ATP (module M00049, partly present)
1. IMP => N6-(1,2-Dicarboxyethyl)-AMP. GTP + IMP + L-Aspartate <=> GDP + Orthophosphate + N6-(1,2-Dicarboxyethyl)-AMP (R01135, EC 6.3.4.4). Catalysed by adenylosuccinate synthase: purA (MM50RIKEN_23600).
2. N6-(1,2-Dicarboxyethyl)-AMP => AMP. N6-(1,2-Dicarboxyethyl)-AMP <=> Fumarate + AMP (R01083, EC 4.3.2.2). Catalysed by adenylosuccinate lyase: MM50RIKEN_23590.
3. AMP => ADP. ATP + AMP <=> 2 ADP (R00127, EC 2.7.4.3). Catalysed by adenylate kinase: MM50RIKEN_18460.
4. ADP => ATP. Reaction R00331. No gene is listed for this step.

## Pyrimidine ribonucleotide biosynthesis, UMP => UDP/UTP,CDP/CTP (module M00052, partly present)
1. UMP <=> UDP. ATP + UMP <=> ADP + UDP (R00158, EC 2.7.4.22). Catalysed by uridylate kinase: pyrH (MM50RIKEN_05870).
2. UDP <=> UTP. Reaction R00156. No gene is listed for this step.
3. UTP => CTP. ATP + UTP + Ammonia <=> ADP + Orthophosphate + CTP (R00571, EC 6.3.4.2). Catalysed by CTP synthase: pyrG (MM50RIKEN_11700). Alternatively: ATP + UTP + L-Glutamine + H2O <=> ADP + Orthophosphate + CTP + L-Glutamate (R00573, EC 6.3.4.2). Catalysed by CTP synthase: pyrG.
4. CTP <=> CDP. Reaction R00570. No gene is listed for this step.

## C1-unit interconversion, prokaryotes (module M00140, partly present)
1. Tetrahydrofolate => 5,10-Methylenetetrahydrofolate. Reaction R00945. No gene is listed for this step.
2. 5,10-Methylenetetrahydrofolate <=> 5,10-Methenyltetrahydrofolate. 5,10-Methylenetetrahydrofolate + NADP+ <=> 5,10-Methenyltetrahydrofolate + NADPH (R01220, EC 1.5.1.5). Catalysed by methylenetetrahydrofolate dehydrogenase (NADP+) / methenyltetrahydrofolate cyclohydrolase: folD (MM50RIKEN_05760).
3. 5,10-Methenyltetrahydrofolate <=> 10-Formyltetrahydrofolate. 5,10-Methenyltetrahydrofolate + H2O <=> 10-Formyltetrahydrofolate + H+ (R01655, EC 3.5.4.9). Catalysed by methylenetetrahydrofolate dehydrogenase (NADP+) / methenyltetrahydrofolate cyclohydrolase: folD.
4. 10-Formyltetrahydrofolate => Tetrahydrofolate. Tetrahydrofolate + Formate + ATP <=> ADP + Orthophosphate + 10-Formyltetrahydrofolate (R00943, EC 6.3.4.3). Catalysed by formate--tetrahydrofolate ligase: MM50RIKEN_05750.

## Further reactions
- L-Glutamate => L-Glutamyl-tRNA(Glu). tRNA(Glu) + L-Glutamate + ATP <=> L-Glutamyl-tRNA(Glu) + Diphosphate + AMP (R05578, EC 6.1.1.17). Catalysed by glutamyl-tRNA synthetase: gltX (MM50RIKEN_09510).
- 3-Ketoglutaryl-[acp] methyl ester => 3-Hydroxyglutaryl-[acp] methyl ester. 3-Ketoglutaryl-[acp] methyl ester + NADPH + H+ <=> 3-Hydroxyglutaryl-[acp] methyl ester + NADP+ (R10116, EC 1.1.1.100). Catalysed by 3-oxoacyl-[acyl-carrier protein] reductase: MM50RIKEN_16240, fabG (MM50RIKEN_20750).
- 3-Ketopimeloyl-[acp] methyl ester => 3-Hydroxypimeloyl-[acp] methyl ester. 3-Ketopimeloyl-[acp] methyl ester + NADPH + H+ <=> 3-Hydroxypimeloyl-[acp] methyl ester + NADP+ (R10120, EC 1.1.1.100). Catalysed by 3-oxoacyl-[acyl-carrier protein] reductase: MM50RIKEN_16240, fabG.
- Riboflavin => FMN. ATP + Riboflavin <=> ADP + FMN (R00549, EC 2.7.1.26). Catalysed by riboflavin kinase / FMN adenylyltransferase: ribC (MM50RIKEN_00930).
- FMN => FAD. ATP + FMN <=> Diphosphate + FAD (R00161, EC 2.7.7.2). Catalysed by riboflavin kinase / FMN adenylyltransferase: ribC.
- Adenylyl-[sulfur-carrier protein] => Thiocarboxy-[sulfur-carrier protein]. [Enzyme]-S-sulfanylcysteine + Adenylyl-[sulfur-carrier protein] + Reduced acceptor <=> AMP + Thiocarboxy-[sulfur-carrier protein] + [Enzyme]-cysteine + Acceptor (R07461, EC 2.8.1.4). Catalysed by tRNA uracil 4-sulfurtransferase: thiI (MM50RIKEN_22260).
- Nicotinate D-ribonucleotide => Deamino-NAD+. ATP + Nicotinate D-ribonucleotide <=> Diphosphate + Deamino-NAD+ (R03005, EC 2.7.7.18). Catalysed by nicotinate-nucleotide adenylyltransferase: nadD (MM50RIKEN_06760).
- Deamino-NAD+ => NAD+. ATP + Deamino-NAD+ + Ammonia <=> AMP + Diphosphate + NAD+ (R00189, EC 6.3.1.5). Catalysed by NAD+ synthase: MM50RIKEN_21970.
- Dihydrofolate <=> Tetrahydrofolate. Tetrahydrofolate + NAD+ <=> Dihydrofolate + NADH + H+ (R00936, EC 1.5.1.3). Catalysed by dihydrofolate reductase: MM50RIKEN_00970.
- Dihydrofolate <=> Tetrahydrofolate. Tetrahydrofolate + NADP+ <=> Dihydrofolate + NADPH + H+ (R00939, EC 1.5.1.3). Catalysed by dihydrofolate reductase: MM50RIKEN_00970.
- 2-Oxo-3-hydroxy-4-phosphobutanoate <=> O-Phospho-4-hydroxy-L-threonine. O-Phospho-4-hydroxy-L-threonine + 2-Oxoglutarate <=> 2-Oxo-3-hydroxy-4-phosphobutanoate + L-Glutamate (R05085, EC 2.6.1.52). Catalysed by phosphoserine aminotransferase: MM50RIKEN_03040.
- Pantetheine 4'-phosphate => Dephospho-CoA. ATP + Pantetheine 4'-phosphate <=> Diphosphate + Dephospho-CoA (R03035, EC 2.7.7.3). Catalysed by pantetheine-phosphate adenylyltransferase: coaD (MM50RIKEN_04970).
- Thiamine => Thiamin diphosphate. ATP + Thiamine <=> AMP + Thiamin diphosphate (R00619, EC 2.7.6.2). Catalysed by thiamine pyrophosphokinase: MM50RIKEN_06380.
- Pimeloyl-[acyl-carrier protein] => 8-Amino-7-oxononanoate. Pimeloyl-[acyl-carrier protein] + L-Alanine <=> 8-Amino-7-oxononanoate + Acyl-carrier protein + CO2 (R10124, EC 2.3.1.47). Catalysed by 8-amino-7-oxononanoate synthase: MM50RIKEN_05170.
- Pimeloyl-CoA => 8-Amino-7-oxononanoate. Pimeloyl-CoA + L-Alanine <=> 8-Amino-7-oxononanoate + CoA + CO2 (R03210, EC 2.3.1.47). Catalysed by 8-amino-7-oxononanoate synthase: MM50RIKEN_05170.
- Pantothenate => D-4'-Phosphopantothenate. ATP + Pantothenate <=> ADP + D-4'-Phosphopantothenate (R03018, EC 2.7.1.33). Catalysed by type III pantothenate kinase: coaX (MM50RIKEN_08640).
- NAD+ => NADP+. ATP + NAD+ <=> ADP + NADP+ (R00104, EC 2.7.1.23). Catalysed by NAD+ kinase: nadK (MM50RIKEN_07330).
- Dihydrofolate <=> Folate. Dihydrofolate + NAD+ <=> Folate + NADH + H+ (R02235, EC 1.5.1.3). Catalysed by dihydrofolate reductase: MM50RIKEN_00970.
- Folate => Tetrahydrofolate. Tetrahydrofolate + 2 NAD+ <=> Folate + 2 NADH + 2 H+ (R00937, EC 1.5.1.3). Catalysed by dihydrofolate reductase: MM50RIKEN_00970.
- Folate => Tetrahydrofolate. Tetrahydrofolate + 2 NADP+ <=> Folate + 2 NADPH + 2 H+ (R00940, EC 1.5.1.3). Catalysed by dihydrofolate reductase: MM50RIKEN_00970.
- Dihydrofolate <=> Folate. Dihydrofolate + NADP+ <=> Folate + NADPH + H+ (R02236, EC 1.5.1.3). Catalysed by dihydrofolate reductase: MM50RIKEN_00970.
- Enzyme N6-(dihydrolipoyl)lysine <=> Enzyme N6-(lipoyl)lysine. Enzyme N6-(dihydrolipoyl)lysine + NAD+ <=> Enzyme N6-(lipoyl)lysine + NADH + H+ (R07618, EC 1.8.1.4). Catalysed by dihydrolipoyl dehydrogenase: lpdA (MM50RIKEN_23480).
- Pyridoxal <=> Pyridoxal phosphate. ATP + Pyridoxal <=> ADP + Pyridoxal phosphate (R00174, EC 2.7.1.35). Catalysed by pyridoxine kinase: MM50RIKEN_14110.
- L-Methionine => S-Adenosyl-L-methionine. Orthophosphate + Diphosphate + S-Adenosyl-L-methionine <=> ATP + L-Methionine + H2O (R00177, EC 2.5.1.6). Catalysed by S-adenosylmethionine synthetase: metK (MM50RIKEN_09130).
- Nicotinate => Nicotinate D-ribonucleotide. Nicotinate D-ribonucleotide + Diphosphate + ADP + Orthophosphate <=> Nicotinate + 5-Phospho-alpha-D-ribose 1-diphosphate + ATP + H2O + H+ (R01724, EC 6.3.4.21). Catalysed by nicotinate phosphoribosyltransferase: MM50RIKEN_09120.
- Pyridoxine <=> Pyridoxine phosphate. ATP + Pyridoxine <=> ADP + Pyridoxine phosphate (R01909, EC 2.7.1.35). Catalysed by pyridoxine kinase: MM50RIKEN_14110.
- L-Cysteine => [Enzyme]-S-sulfanylcysteine. [Enzyme]-cysteine + L-Cysteine <=> [Enzyme]-S-sulfanylcysteine + L-Alanine (R07460, EC 2.8.1.7). Catalysed by cysteine desulfurase: MM50RIKEN_02630, iscS (MM50RIKEN_07270).
- Octanoic acid => [Lipoyl-carrier protein E2]-N6-octanoyl-L-lysine. ATP + Octanoic acid + Lipoyl-carrier protein E2 <=> [Lipoyl-carrier protein E2]-N6-octanoyl-L-lysine + AMP + Diphosphate (R12429, EC 6.3.1.20). Catalysed by lipoate---protein ligase: MM50RIKEN_23490.
- 7,8-Dihydrobiopterin => Tetrahydrobiopterin. Tetrahydrobiopterin + NADP+ <=> 7,8-Dihydrobiopterin + NADPH + H+ (R11765, EC 1.5.1.3). Catalysed by dihydrofolate reductase: MM50RIKEN_00970.
